Reactions with no subsystem in Escherichia coli P0299438 5
Subsystem of AGORA2 Escherichia coli P0299438 5, a genome-scale metabolic model of Escherichia coli P0299438 5, version 2.01. It holds 36 reactions and 11 genes.

1. ATP synthase (four protons for one ATP), periplasmatic (ATPS4pp)
   ADP [cytosol] + 4 H+ [periplasm] + phosphate [cytosol] => ATP [cytosol] + H2O [cytosol] + 3 H+ [cytosol]

2. cytochrome oxidase bd (ubiquinol-8: 2 protons), periplasmatic (CYTBDpp)
   2 H+ [cytosol] + 0.5 O2 [cytosol] + Ubiquinol-8 [cytosol] => H2O [cytosol] + 2 H+ [periplasm] + Ubiquinone-8 [cytosol]

3. formate dehydrogenase (quinone-8: 2 protons), periplasmatic (FDH2pp)
   Formate [cytosol] + 3 H+ [cytosol] + Ubiquinone-8 [cytosol] => CO2 [cytosol] + 2 H+ [periplasm] + Ubiquinol-8 [cytosol]

4. FMNH2-dependent monooxygenase (FDMO), EC 1.14.14.5
   Reduced FMN + Isethionic acid + O2 => FMN + glycolaldehyde + H2O + H+ + Sulfite  (cytosol)
   Genes: ECP02994385_RS05295

5. FMNH2-dependent monooxygenase (methanesulfonate) (FDMO2), EC 1.14.14.34, 1.14.14.5, 1.14.14.
   Reduced FMN + methanesulfonate + O2 => formaldehyde + FMN + H2O + H+ + Sulfite  (cytosol)
   Genes: ECP02994385_RS05295

6. FMNH2-dependent monooxygenase (ethanesulfonate) (FDMO3)
   ethanesulfonate + Reduced FMN + O2 => Acetaldehyde + FMN + H2O + H+ + Sulfite  (cytosol)
   Genes: ECP02994385_RS05295

7. FMNH2-dependent monooxygenase (butanesulfonate) (FDMO4), EC 1.14.14.5
   butanesulfonate + Reduced FMN + O2 => Butanal + FMN + H2O + H+ + Sulfite  (cytosol)
   Genes: ECP02994385_RS05295

8. FMN-dependent monooxygenase (hexanesulfonate) (FDMO5)
   Reduced FMN + hexanesulfonate + O2 => FMN + H2O + H+ + hexanal + Sulfite  (cytosol)
   Genes: ECP02994385_RS05295

9. FMNH2-dependent monooxygenase (sulfoacetate) (FDMO6)
   Reduced FMN + O2 + sulfoacetate => FMN + glyoxylate + H2O + H+ + Sulfite  (cytosol)
   Genes: ECP02994385_RS05295

10. frdo (FRDO), EC 1.18.1.2
   Reduced ferredoxin + NADP+ => Oxidized ferredoxin + H+ + NADPH  (cytosol)
   Genes: ECP02994385_RS22340

11. hydrogen:ferredoxin oxidoreductase (HYD4), EC 1.12.7.2
   Reduced ferredoxin => Oxidized ferredoxin + Hydrogen  (cytosol)

12. hydrogenase (ubiquinone-8: 2 protons), periplasmatic (HYD1pp)
   Hydrogen [cytosol] + 2 H+ [cytosol] + Ubiquinone-8 [cytosol] => 2 H+ [periplasm] + Ubiquinol-8 [cytosol]

13. Hydrogenase (menaquinone8: 2 protons), periplasmatic (HYD2pp)
   Hydrogen [cytosol] + 2 H+ [cytosol] + Menaquinone 8 [cytosol] => 2 H+ [periplasm] + Menaquinol 8 [cytosol]

14. Cytochrome oxidase, proton pump (Menaquinol), periplasmatic (CYOmqpp)
   4 H+ [cytosol] + Menaquinol 8 [cytosol] + 0.5 O2 [cytosol] => H2O [cytosol] + 4 H+ [periplasm] + Menaquinone 8 [cytosol]

15. NADH dehydrogenase (menaquinone-8 & 0 protons) (NADH10), EC 1.6.5.3
   H+ + Menaquinone 8 + NADH => Menaquinol 8 + NAD+  (cytosol)
   Genes: ECP02994385_RS06265

16. cytochrome oxidase bd (menaquinol-8: 2 protons), periplasmatic (CYTBD2pp)
   2 H+ [cytosol] + Menaquinol 8 [cytosol] + 0.5 O2 [cytosol] => H2O [cytosol] + 2 H+ [periplasm] + Menaquinone 8 [cytosol]

17. bio1
   0.0079397 10-Formyltetrahydrofolate + 0.0079397 2-Demethylmenaquinone 8 + 0.0079397 5-Methyltetrahydrofolate + 0.0079397 acyl carrier protein + 0.0018061 Peptidoglycan polymer (n subunits) + 0.0079397 Adenosylcobalamin + 0.26756 L-alanine + 0.0079397 S-Adenosyl-L-methionine + 0.1934 L-arginine + 0.14833 L-asparagine + 0.14833 L-aspartate + 41.2914 ATP + 0.0079397 calcium(2+) + 0.0079397 Chloride + 0.0085871 cardiolipin (tetraoctadecanoyl, n-C18:0) + 0.0085871 cardiolipin (14-methyl-hexadecanoyl, anteiso-C17) + 0.0085871 cardiolipin (15-methyl-hexadecanoyl, iso-C17) + 0.0079397 CoA + 0.0079397 Co2+ + 0.025039 core oligosaccharide lipid A + 0.026124 CTP + 0.0079397 Cu2+ + 0.056954 L-cysteine + 0.013302 dATP + 0.013571 dCTP + 0.013571 dGTP + DNA replication + 0.02504 dTDP-L-rhamnose + 0.013302 dTTP + 0.0079397 FAD + 0.0079397 Fe2+ + 0.0079397 Fe3+ + 0.261 L-glutamine + 0.261 L-glutamate + 0.40933 Glycine + 0.0079397 Reduced glutathione + 0.042403 GTP + 41.257 H+ + 0.081948 L-histidine + 0.27043 L-isoleucine + 0.0079397 potassium + 0.02504 KDO(2)-lipid IV(A) with laurate + 0.34746 L-leucine + 0.3237 L-lysine + 0.1135 L-methionine + 0.0079397 magnesium + 0.0079397 Mn2+ + 0.0079397 Menaquinone 8 + 0.0079397 NAD+ + 0.0079397 NADP+ + 0.0085871 phosphatidylethanolamine (dioctadecanoyl, n-C18:0) + 0.0085871 Phosphatidylethanolamine (14-methyl-hexadecanoyl, anteiso-C17) + 0.0085871 Phosphatidylethanolamine (15-methyl-hexadecanoyl, iso-C17) + 0.0085871 Phosphatidylglycerol (dioctadecanoyl, n-C18:0) + 0.0085871 Phosphatidylglycerol (14-methyl-hexadecanoyl, anteiso-C17) + 0.0085871 Phosphatidylglycerol (15-methyl-hexadecanoyl, iso-C17) + 0.17619 L-phenylalanine + 0.0079397 Protoheme + 0.16103 L-proline + Protein biosynthesis + 0.0079397 Putrescine + 0.0079397 Pyridoxal 5-phosphate + 0.0079397 Ubiquinone-8 + 0.0079397 Riboflavin + RNA transcription + 0.21675 L-serine + 0.0079397 Siroheme + 0.0079397 sulfate + 0.0079397 Spermidine + 0.0079397 5,6,7,8-Tetrahydrofolate + 0.0079397 Thiamine diphosphate + 0.18684 L-threonine + 0.054496 L-tryptophan + 0.11104 L-tyrosine + 0.0018061 Undecaprenyl diphosphate + 0.028225 UTP + 0.30772 L-valine + 0.0079397 Zinc => 0.0072242 Peptidoglycan polymer (n-1 subunits) + 41.257 ADP + 0.0079397 apoprotein + Produced biomass + 0.0079397 Cobinamide + 0.0079397 5,6-Dimethylbenzimidazole + 45.354 H2O + 41.2491 phosphate + 0.18489 Diphosphate  (cytosol)

18. Dimethyl sulfoxide reductase (Menaquinol 8) (DMSOR1), EC 1.8.5.3
   Dimethyl sulfoxide + Menaquinol 8 => Dimethyl sulfide + H2O + Menaquinone 8  (cytosol)
   Genes: ECP02994385_RS05080 and ECP02994385_RS05090 and ECP02994385_RS05085

19. Dimethyl sulfoxide reductase (Menaquinol), periplasmatic (DMSORmqpp)
   Dimethyl sulfoxide [periplasm] + Menaquinol 8 [cytosol] => Dimethyl sulfide [periplasm] + H2O [periplasm] + Menaquinone 8 [cytosol]

20. Ammonia-forming cytochrome c nitrite reductase, periplasmic (Menaquinol), periplasmatic (NO2rPmqpp)
   2 H+ [periplasm] + 3 Menaquinol 8 [cytosol] + Nitrite [periplasm] => 2 H2O [periplasm] + 3 Menaquinone 8 [cytosol] + Ammonium [periplasm]

21. Nitrate reductase (Menaquinol-8), periplasmatic (NO3R2pp)
   2 H+ [cytosol] + Menaquinol 8 [cytosol] + Nitrate [cytosol] => H2O [cytosol] + 2 H+ [periplasm] + Menaquinone 8 [cytosol] + Nitrite [cytosol]

22. Cytochrome c nitrite reductase (NTRIR5), EC 1.7.2.2
   6 Ferricytochrome c + 2 H2O + Ammonium <=> 6 Ferrocytochrome C + 8 H+ + Nitrite  (cytosol)
   Genes: ECP02994385_RS23390

23. Respiratory nitrate reductase, periplasmic (Menaquinol), periplasmatic (NO3rPmqpp)
   Menaquinol 8 [cytosol] + Nitrate [periplasm] => H2O [periplasm] + Menaquinone 8 [cytosol] + Nitrite [periplasm]

24. Ammonia-forming cytochrome c nitrite reductase, periplasmic (Ubiquinol), periplasmatic (NO2rPuqpp)
   2 H+ [periplasm] + Nitrite [periplasm] + 3 Ubiquinol-8 [cytosol] => 2 H2O [periplasm] + Ammonium [periplasm] + 3 Ubiquinone-8 [cytosol]

25. Trimethylamine N-oxide reductase (menaquinol 8) (TMAOR1), EC 1.6.6.9
   H+ + Menaquinol 8 + Trimethylamine N-oxide => H2O + Menaquinone 8 + trimethylamine  (cytosol)
   Genes: ECP02994385_RS05080 and ECP02994385_RS05090 and ECP02994385_RS05085

26. Trimethylamine N-oxide reductase menaquinol 8 (extracellular) irreversible, periplasmatic (TMAOR1epp)
   H+ [periplasm] + Menaquinol 8 [cytosol] + Trimethylamine N-oxide [periplasm] => H2O [periplasm] + Menaquinone 8 [cytosol] + trimethylamine [periplasm]

27. Trimethylamine N-oxide reductase demethylmenaquinol 8 (extracellular), periplasmatic (TMAOR2epp)
   2-Demethylmenaquinol 8 [cytosol] + H+ [periplasm] + Trimethylamine N-oxide [periplasm] <=> 2-Demethylmenaquinone 8 [cytosol] + H2O [periplasm] + trimethylamine [periplasm]

28. Hydrogenase (Demethylmenaquinone-8: 2 protons) (HYD3), EC 1.12.99.6
   2-Demethylmenaquinone 8 + Hydrogen => 2-Demethylmenaquinol 8  (cytosol)
   Genes: (ECP02994385_RS17180 or ECP02994385_RS05495) and (ECP02994385_RS05490 or ECP02994385_RS17195)

29. Dimethyl sulfoxide reductase (Demethylmenaquinol 8) (DMSOR2), EC 1.8.5.3
   2-Demethylmenaquinol 8 + Dimethyl sulfoxide => 2-Demethylmenaquinone 8 + Dimethyl sulfide + H2O  (cytosol)
   Genes: ECP02994385_RS05090 and ECP02994385_RS05080 and ECP02994385_RS05085

30. NADH dehydrogenase (demethylmenaquinone-8 & 0 protons) (NADH9), EC 1.6.5.3
   2-Demethylmenaquinone 8 + H+ + NADH => 2-Demethylmenaquinol 8 + NAD+  (cytosol)
   Genes: ECP02994385_RS06265

31. Dimethyl sulfoxide reductase (2-demethylmenaquinone), periplasmatic (DMSORdmqpp)
   2-Demethylmenaquinol 8 [cytosol] + Dimethyl sulfoxide [periplasm] => 2-Demethylmenaquinone 8 [cytosol] + Dimethyl sulfide [periplasm] + H2O [periplasm]

32. Trimethylamine N-oxide reductase (demethylmenaquinol 8) (TMAOR2), EC 1.6.6.9
   2-Demethylmenaquinol 8 + H+ + Trimethylamine N-oxide => 2-Demethylmenaquinone 8 + H2O + trimethylamine  (cytosol)
   Genes: ECP02994385_RS05090 and ECP02994385_RS05080 and ECP02994385_RS05085

33. NADH dehydrogenase (ubiquinone-8 ) (NADH5), EC 1.6.5.3
   H+ + NADH + Ubiquinone-8 => NAD+ + Ubiquinol-8  (cytosol)
   Genes: ECP02994385_RS06265

34. NADH dehydrogenase (ubiquinone-8 & 3.5 protons), periplasmatic (NADH6pp)
   4.5 H+ [cytosol] + NADH [cytosol] + Ubiquinone-8 [cytosol] => 3.5 H+ [periplasm] + NAD+ [cytosol] + Ubiquinol-8 [cytosol]

35. Nitrate reductase (Ubiquinol-8), periplasmatic (NO3R1pp)
   2 H+ [cytosol] + Nitrate [cytosol] + Ubiquinol-8 [cytosol] => H2O [cytosol] + 2 H+ [periplasm] + Nitrite [cytosol] + Ubiquinone-8 [cytosol]

36. Respiratory nitrate reductase, periplasmic (Ubiquinol), periplasmatic (NO3rPuqpp)
   Nitrate [periplasm] + Ubiquinol-8 [cytosol] => H2O [periplasm] + Nitrite [periplasm] + Ubiquinone-8 [cytosol]

Genes: ECP02994385_RS05080, ECP02994385_RS05090, ECP02994385_RS05085, ECP02994385_RS05295, ECP02994385_RS22340, ECP02994385_RS17180, ECP02994385_RS05495, ECP02994385_RS05490, ECP02994385_RS17195, ECP02994385_RS06265, ECP02994385_RS23390